Klebsiella_pneumoniae_subsp._pneumoniae_HS11286_Metacyc (JunGeng/Microbiota-D3): CDP-diacylglycerol biosynthesis III
Organism: Klebsiella pneumoniae subsp. pneumoniae HS11286
4 reactions and 4 genes.

1. glycerol-3-phosphate dehydrogenase (GLYC3PDEHYDROGBIOSYN-RXN), EC 1.1.1.94
   glycerone phosphate + NADH-P-OR-NOP + H+ -> sn-glycerol 3-phosphate + NAD(P)+  (system)
   Genes: KPHS_51120 [YP_005229412.1]

2. phosphate acyltransferase (RXN-9590)
   Acyl-[acyl-carrier protein] + phosphate <-> Acyl carrier protein + Acyl-Phosphates  (system)
   Genes: KPHS_19670 [YP_005226267.1]

3. 1-acylglycerol-3-phosphate acyltransferase;lysophosphatidate acyltransferase;acyl-[acp]:1-acyl-sn-glycerol-3-phosphate 2-O-acyltransferase;1-acyl-sn-gylcerol-3-phosphate acyl transferase (1-ACYLGLYCEROL-3-P-ACYLTRANSFER-RXN), EC 2.3.1.51
   Acyl-[acyl-carrier protein] + ACYL-SN-GLYCEROL-3P -> Acyl carrier protein + 1-acyl-2-hexadecenoyl-sn-glycero-3-phosphate  (system)
   Genes: KPHS_45630 [YP_005228863.1]

4. phosphatidate cytidylyltransferase;CTP:phosphatidate cytidyltransferase;CDP-diacylglycerol synthase (CDPDIGLYSYN-RXN), EC 2.7.7.41
   CTP + 1-acyl-2-hexadecenoyl-sn-glycero-3-phosphate + H+ -> CDP-DAG + diphosphate  (system)
   Genes: KPHS_09220 [YP_005225222.1]

Genes: KPHS_51120, KPHS_09220, KPHS_19670, KPHS_45630